A KEGG organism pathway
Organism: Treponema pallidum subsp. pallidum Mexico A (Prokaryotes > Bacteria > Spirochaetota > Treponema)
Genes are placed on KEGG's reference pathway by orthology. The organism may not use every step.

Reactions:
  L-Selenocysteine => L-Alanine + Hydrogen selenide. L-Selenocysteine + Reduced acceptor <=> Hydrogen selenide + L-Alanine + Acceptor (R03599, EC 4.4.1.16). Catalysed by cysteine desulfurase / selenocysteine lyase: sufS (TPAMA_0614).
  L-Selenomethionine => Selenomethionyl-tRNA(Met). ATP + L-Selenomethionine + tRNA(Met) <=> AMP + Diphosphate + Selenomethionyl-tRNA(Met) (R04773, EC 6.1.1.10). Catalysed by methionyl-tRNA synthetase: metG (TPAMA_0798).
  Selenite => Hydrogen selenide. Hydrogen selenide + 3 NADP+ + 3 H2O <=> Selenite + 3 NADPH + 5 H+ (R03596, EC 1.8.1.9). Catalysed by thioredoxin reductase (NADPH): trxB (TPAMA_0814).
  Methylselenic acid => Methaneselenol. 2 NADPH + 2 H+ + Methylselenic acid <=> 2 NADP+ + 2 H2O + Methaneselenol (R09372, EC 1.8.1.9). Catalysed by thioredoxin reductase (NADPH): trxB.

Name of this pathway: Selenocompound metabolism - Treponema pallidum subsp. pallidum Mexico A
KEGG pathway tpo00450
Class: Metabolism > Metabolism of other amino acids
